Folate biosynthesis in Limosilactobacillus fermentum
Subsystem of 1613.511 (emmamglass/ProbioticsAndWomensHealth), a genome-scale metabolic model of Limosilactobacillus fermentum. It holds 11 reactions and 9 genes.
The model file names no subsystems; reactions are grouped by the subsystem or pathway that their identifiers have in BiGG, VMH, KEGG or MetaCyc, so a group may be only a fragment of its pathway.
The model names genes by KEGG entries, such as gha:NCTC10459_00851. These are probably homologs, not this organism's own genes.

- H2O + GTP → Formamidopyrimidine nucleoside triphosphate + H+ in the cytosol. Gtp 8,9-Hydrolase (EC 3.5.4.16), encoded by gha:NCTC10459_00851 or lpl:lp_3297.
- H2O + Formamidopyrimidine nucleoside triphosphate ⇌ Formate + 2,5-Diaminopyrimidine nucleoside triphosphate + H+ in the cytosol. Formamidopyrimidine Nucleoside Triphosphate Amidohydrolase (EC 3.5.4.16), encoded by gha:NCTC10459_00851 or lpl:lp_3297.
- 2,5-Diaminopyrimidine nucleoside triphosphate ⇌ 2,5-Diamino-6-(5'-triphosphoryl-3',4'-trihydroxy-2'-oxopentyl)- amino-4-oxopyrimidine in the cytosol. 2,5-Diaminopyrimidine Nucleoside Triphosphate Mutase (EC 3.5.4.16), encoded by gha:NCTC10459_00851 or lpl:lp_3297.
- 2,5-Diamino-6-(5'-triphosphoryl-3',4'-trihydroxy-2'-oxopentyl)- amino-4-oxopyrimidine → 7,8-Dihydroneopterin 3'-triphosphate + H2O in the cytosol. 2-Amino-4-Hydroxy-6-(Erythro-1,2,3-Trihydroxypropyl) Dihydropteridine Triphosphate Hydrolase (EC 3.5.4.16), encoded by gha:NCTC10459_00851 or lpl:lp_3297.
- 3 H2O + 7,8-Dihydroneopterin 3'-triphosphate → Dihydroneopterin + 3 Phosphate + 2 H+ in the cytosol. 2-Amino-4-Hydroxy-6-(Erythro-1,2,3-Trihydroxypropyl) Dihydropteridine Triphosphate Phosphohydrolase (Alkaline Optimum) (EC 3.1.3.1), encoded by pmo:Pmob_1448.
- Dihydroneopterin ⇌ Glycolaldehyde + 6-hydroxymethyl dihydropterin in the cytosol. Dihydroneopterin Aldolase (EC 4.1.2.25), encoded by lfe:LAF_1341.
- 6-hydroxymethyl dihydropterin + ABEE ⇌ H2O + Dihydropteroate in the cytosol. 2-Amino-4-hydroxy-6-hydroxymethyl-7,8-dihydropteridine:4- (EC 2.5.1.15), encoded by lor:AYI71_12225.
- Dihydropteroate + ATP + L-Glutamate → Dihydrofolate + ADP + Phosphate + H+ in the cytosol. 7,8-dihydrofolate synthetase (EC 6.3.2.12, 6.3.2.17), encoded by lfe:LAF_0498 or lff:LBFF_1452.
- ATP + 6-hydroxymethyl dihydropterin ⇌ AMP + 2 H+ + 2-Amino-4-hydroxy-6-hydroxymethyl-7-8-dihydropteridinediphosphate in the cytosol. 2-amino-4-hydroxy-6-hydroxymethyldihydropteridine diphosphokinase (EC 2.7.6.3), encoded by lfe:LAF_1340.
- ABEE + 2-Amino-4-hydroxy-6-hydroxymethyl-7-8-dihydropteridinediphosphate → PPi + Dihydropteroate in the cytosol. (2-amino-4-hydroxy-7,8-dihydropteridin-6-yl)methyl-diphosphate:4-aminobenzoate 2-amino-4-hydroxydihydropteridine-6-methenyltransferase (EC 2.5.1.15), encoded by lor:AYI71_12225.
- H2O + GTP → 8-amino-2,12,12-trihydroxy-4,4a,5a,6,9,10,11,11a,12,12a-decahydro-[1,3,2]dioxaphosphinino[4',5':5,6]pyrano[3,2-g]pteridine 2-oxide + PPi + H+ in the cytosol. Molybdenum Cofactor Biosynthesis Protein 1 (EC 4.1.99.18), encoded by lfe:LAF_1080.